One subsystem of Betaproteobacteria_bacterium (AuReMe/HoloInteract), a genome-scale metabolic model of Betaproteobacteria bacterium: 3 reactions and 5 genes.

1. acetyl-CoA C-acetyltransferase
   2 acetyl-CoA <-> acetoacetyl-CoA + CoA  (cytosol)
   Genes: (IPN24_19440) or (IPN24_06435) or (IPN24_19410)

2. 3-hydroxyacyl-CoA dehydrogenase
   (S)-3-hydroxybutanoyl-CoA + NAD+ <-> acetoacetyl-CoA + NADH + H+  (cytosol)
   Genes: IPN24_15690

3. acetoacetyl-CoA reductase
   acetoacetyl-CoA + NADPH + H+ -> (3R)-3-hydroxybutanoyl-CoA + NADP+  (cytosol)
   Genes: IPN24_05120

Genes: IPN24_19440, IPN24_06435, IPN24_19410, IPN24_15690, IPN24_05120

Subsystem: (R)- and (S)-3-hydroxybutanoate biosynthesis (engineered)